# Metabolic pathways - Halomonas sp. TD01 (part 5 of 9)
KEGG pathway hbp01100
Organism: Halomonas sp. TD01 (Prokaryotes > Bacteria > other Gammaproteobacteria > Halomonas)
Genes are placed on KEGG's reference pathway by orthology. The organism may not use every step.

Pentose phosphate pathway (Pentose phosphate cycle) (module M00004, partly present):
(10) alpha-D-Glucose 6-phosphate <=> beta-D-Glucose 6-phosphate (R02739, EC 5.1.3.15, 5.3.1.9). Catalysed by glucose-6-phosphate 1-epimerase: HPTD01_62; glucose-6-phosphate isomerase: HPTD01_2565, HPTD01_3588.

Cobalamin biosynthesis, anaerobic, uroporphyrinogen III => sirohydrochlorin => cobyrinate a,c-diamide (module M00924, partly present):
(1) Uroporphyrinogen III <=> Precorrin 2. Reaction R03194 (HPTD01_270, HPTD01_3339, HPTD01_1259), as in step 1 of module M00925.
(2) Precorrin 2 <=> Sirohydrochlorin. Reaction R03947. No gene is listed for this step.
(3) Sirohydrochlorin <=> Cobalt-sirohydrochlorin. Reaction R05807. No gene is listed for this step.
(4) Cobalt-sirohydrochlorin <=> Cobalt-factor III. Cobalt-sirohydrochlorin + S-Adenosyl-L-methionine <=> Cobalt-factor III + S-Adenosyl-L-homocysteine (R05808, EC 2.1.1.151). Catalysed by precorrin-2/cobalt-factor-2 C20-methyltransferase: HPTD01_3521.
(5) Cobalt-factor III <=> Cobalt-precorrin 4. S-Adenosyl-L-methionine + Cobalt-factor III + Reduced acceptor <=> S-Adenosyl-L-homocysteine + Cobalt-precorrin 4 + Acceptor (R11580, EC 2.1.1.272). Catalysed by precorrin-3B C17-methyltransferase / cobalt-factor III methyltransferase: HPTD01_3520.
(6) Cobalt-precorrin 4 <=> Cobalt-precorrin 5A. Cobalt-precorrin 4 + S-Adenosyl-L-methionine <=> Cobalt-precorrin 5A + S-Adenosyl-L-homocysteine (R05810, EC 2.1.1.271). Catalysed by precorrin-4/cobalt-precorrin-4 C11-methyltransferase: HPTD01_3516.
(7) Cobalt-precorrin 5A <=> Cobalt-precorrin 5B. Cobalt-precorrin 5A + H2O <=> Cobalt-precorrin 5B + Acetaldehyde (R07772, EC 3.7.1.12). Catalysed by cobalt-precorrin 5A hydrolase: HPTD01_3517.
(8) Cobalt-precorrin 5B <=> Cobalt-precorrin 6. Reaction R07773. No gene is listed for this step.
(9) Cobalt-precorrin 6 <=> Cobalt-dihydro-precorrin 6. Cobalt-precorrin 6 + NADH + H+ <=> Cobalt-dihydro-precorrin 6 + NAD+ (R05812, EC 1.3.1.106). Catalysed by precorrin-6A/cobalt-precorrin-6A reductase: HPTD01_3519.
(10) Cobalt-dihydro-precorrin 6 <=> Cobalt-precorrin 7. Cobalt-dihydro-precorrin 6 + S-Adenosyl-L-methionine <=> Cobalt-precorrin 7 + S-Adenosyl-L-homocysteine + CO2 (R07774, EC 2.1.1.196). Catalysed by precorrin-6B C5,15-methyltransferase / cobalt-precorrin-6B C5,C15-methyltransferase: HPTD01_3518.
(11) Cobalt-precorrin 7 <=> Cobalt-precorrin 8. Cobalt-precorrin 7 + S-Adenosyl-L-methionine <=> Cobalt-precorrin 8 + S-Adenosyl-L-homocysteine (R07775, EC 2.1.1.289). Catalysed by precorrin-6B C5,15-methyltransferase / cobalt-precorrin-6B C5,C15-methyltransferase: HPTD01_3518.
(12) Cobalt-precorrin 8 <=> Cobyrinate (R05814, EC 5.4.99.60). Catalysed by precorrin-8X/cobalt-precorrin-8 methylmutase: HPTD01_3522.
(13) Cobyrinate <=> Cob(II)yrinate a,c diamide. Cobyrinate + 2 L-Glutamine + 2 ATP + 2 H2O <=> Cob(II)yrinate a,c diamide + 2 L-Glutamate + 2 ADP + 2 Orthophosphate (R05815, EC 6.3.5.11). Catalysed by cobyrinic acid a,c-diamide synthase: HPTD01_3526.

KDO2-lipid A biosynthesis, Raetz pathway, LpxL-LpxM type (module M00060, partly present):
(1) UDP-N-acetyl-alpha-D-glucosamine <=> UDP-3-O-(3-hydroxytetradecanoyl)-N-acetylglucosamine. (3R)-3-Hydroxytetradecanoyl-[acyl-carrier protein] + UDP-N-acetyl-alpha-D-glucosamine <=> Acyl-carrier protein + UDP-3-O-(3-hydroxytetradecanoyl)-N-acetylglucosamine (R04567, EC 2.3.1.129). Catalysed by UDP-N-acetylglucosamine acyltransferase: HPTD01_623.
(2) UDP-3-O-(3-hydroxytetradecanoyl)-N-acetylglucosamine <=> UDP-3-O-(3-hydroxytetradecanoyl)-D-glucosamine. UDP-3-O-(3-hydroxytetradecanoyl)-N-acetylglucosamine + H2O <=> UDP-3-O-(3-hydroxytetradecanoyl)-D-glucosamine + Acetate (R04587, EC 3.5.1.108). Catalysed by UDP-3-O-[3-hydroxymyristoyl] N-acetylglucosamine deacetylase: HPTD01_2673.
(3) UDP-3-O-(3-hydroxytetradecanoyl)-D-glucosamine <=> UDP-2,3-bis(3-hydroxytetradecanoyl)glucosamine. UDP-3-O-(3-hydroxytetradecanoyl)-D-glucosamine + (3R)-3-Hydroxytetradecanoyl-[acyl-carrier protein] <=> UDP-2,3-bis(3-hydroxytetradecanoyl)glucosamine + Acyl-carrier protein (R04550, EC 2.3.1.191). Catalysed by UDP-3-O-[3-hydroxymyristoyl] glucosamine N-acyltransferase: HPTD01_625.
(4) UDP-2,3-bis(3-hydroxytetradecanoyl)glucosamine <=> Lipid X. UDP-2,3-bis(3-hydroxytetradecanoyl)glucosamine + H2O <=> UMP + Lipid X (R04549, EC 3.6.1.54). Catalysed by UDP-2,3-diacylglucosamine hydrolase: HPTD01_3243.
(5) UDP-2,3-bis(3-hydroxytetradecanoyl)glucosamine + Lipid X <=> Lipid A disaccharide. UDP-2,3-bis(3-hydroxytetradecanoyl)glucosamine + Lipid X <=> UDP + Lipid A disaccharide (R04606, EC 2.4.1.182). Catalysed by lipid-A-disaccharide synthase: HPTD01_622.
(6) Lipid A disaccharide <=> 2,3,2'3'-Tetrakis(3-hydroxytetradecanoyl)-D-glucosaminyl-1,6-beta-D-glucosamine 1,4'-bisphosphate. ATP + Lipid A disaccharide <=> ADP + 2,3,2'3'-Tetrakis(3-hydroxytetradecanoyl)-D-glucosaminyl-1,6-beta-D-glucosamine 1,4'-bisphosphate (R04657, EC 2.7.1.130). Catalysed by tetraacyldisaccharide 4'-kinase: HPTD01_2686.
(7) 2,3,2'3'-Tetrakis(3-hydroxytetradecanoyl)-D-glucosaminyl-1,6-beta-D-glucosamine 1,4'-bisphosphate <=> 3-Deoxy-D-manno-octulosonyl-lipid IV(A). 2,3,2'3'-Tetrakis(3-hydroxytetradecanoyl)-D-glucosaminyl-1,6-beta-D-glucosamine 1,4'-bisphosphate + CMP-3-deoxy-D-manno-octulosonate <=> 3-Deoxy-D-manno-octulosonyl-lipid IV(A) + CMP (R04658, EC 2.4.99.12). Catalysed by 3-deoxy-D-manno-octulosonic-acid transferase: HPTD01_1135.
(8) 3-Deoxy-D-manno-octulosonyl-lipid IV(A) <=> KDO2-lipid IVA. 3-Deoxy-D-manno-octulosonyl-lipid IV(A) + CMP-3-deoxy-D-manno-octulosonate <=> KDO2-lipid IVA + CMP (R05074, EC 2.4.99.13). Catalysed by 3-deoxy-D-manno-octulosonic-acid transferase: HPTD01_1135.
(9) KDO2-lipid IVA <=> Lauroyl-KDO2-lipid IV(A). Dodecanoyl-[acyl-carrier protein] + KDO2-lipid IVA <=> Lauroyl-KDO2-lipid IV(A) + Acyl-carrier protein (R05146, EC 2.3.1.241). Catalysed by Kdo2-lipid IVA lauroyltransferase/acyltransferase: HPTD01_164, HPTD01_2053.
(10) Lauroyl-KDO2-lipid IV(A) <=> KDO2-lipid A. Reaction R05075. No gene is listed for this step.

Methionine biosynthesis, aspartate => homoserine => methionine (module M00017, partly present):
(1) L-Aspartate <=> 4-Phospho-L-aspartate. Reaction R00480 (HPTD01_415), as in step 1 of module M00016.
(2) 4-Phospho-L-aspartate <=> L-Aspartate 4-semialdehyde. Reaction R02291 (HPTD01_3358), as in step 2 of module M00016.
(3) L-Aspartate 4-semialdehyde <=> L-Homoserine. Reaction R01773 (HPTD01_690), as in step 3 of module M00018. Alternatively: Reaction R01775 (HPTD01_690), as in step 3 of module M00018.
(4) L-Homoserine <=> O-Succinyl-L-homoserine. Succinyl-CoA + L-Homoserine <=> CoA + O-Succinyl-L-homoserine (R01777, EC 2.3.1.46). Catalysed by homoserine O-acetyltransferase/O-succinyltransferase: HPTD01_450, HPTD01_776.
(5) O-Succinyl-L-homoserine <=> L-Cystathionine. Reaction R03260. No gene is listed for this step.
(6) From the product of step 3: L-Homoserine <=> O-Phospho-L-homoserine. Reaction R01771 (HPTD01_1800), as in step 4 of module M00018.
(7) O-Phospho-L-homoserine <=> L-Cystathionine. Reaction R13363. No gene is listed for this step.
(8) L-Cystathionine <=> L-Homocysteine. L-Cystathionine + H2O <=> L-Homocysteine + Ammonia + Pyruvate (R01286, EC 4.4.1.13). Catalysed by cysteine-S-conjugate beta-lyase: HPTD01_754.
(9) L-Homocysteine <=> L-Methionine. 5-Methyltetrahydrofolate + L-Homocysteine <=> Tetrahydrofolate + L-Methionine (R00946, EC 2.1.1.13). Catalysed by 5-methyltetrahydrofolate--homocysteine methyltransferase: HPTD01_3139. Alternatively: 5-Methyltetrahydropteroyltri-L-glutamate + L-Homocysteine <=> Tetrahydropteroyltri-L-glutamate + L-Methionine (R04405, EC 2.1.1.14). Catalysed by 5-methyltetrahydropteroyltriglutamate--homocysteine methyltransferase: HPTD01_1847.

Reductive citrate cycle (Arnon-Buchanan cycle) (module M00173, partly present):
(1) Acetyl-CoA <=> Pyruvate. Reaction R01196 or R10866. No gene is listed for this step.
(2) Pyruvate <=> Phosphoenolpyruvate. ATP + Pyruvate + H2O <=> AMP + Phosphoenolpyruvate + Orthophosphate (R00199, EC 2.7.9.2). Catalysed by pyruvate, water dikinase: HPTD01_3305.
(3) Phosphoenolpyruvate <=> Oxaloacetate. Orthophosphate + Oxaloacetate <=> H2O + Phosphoenolpyruvate + CO2 (R00345, EC 4.1.1.31). Catalysed by phosphoenolpyruvate carboxylase: HPTD01_2752.
(4) Oxaloacetate <=> (S)-Malate. Reaction R00342 (HPTD01_2415), as in step 10 of module M00009.
(5) (S)-Malate <=> Fumarate. Reaction R01082 (HPTD01_3089, HPTD01_3330), as in step 9 of module M00009.
(6) Fumarate <=> Succinate. Reaction R02164 (HPTD01_91, HPTD01_90, HPTD01_93, HPTD01_92, HPTD01_2878, HPTD01_2879, HPTD01_2880, HPTD01_2881), as in step 8 of module M00009.
(7) Succinate <=> Succinyl-CoA. Reaction R00405 (HPTD01_85, HPTD01_86), as in step 7 of module M00009.
(8) Succinyl-CoA <=> 2-Oxoglutarate. Reaction R01197. No gene is listed for this step.
(9) 2-Oxoglutarate <=> Isocitrate. Reaction R00267 (Isocitrate dehydrogenase [NADP] (EC), as in step 3 of module M00009.
(10) Isocitrate <=> cis-Aconitate. Reaction R01900 (HPTD01_3302, HPTD01_1756), as in step 2 of module M00009.
(11) cis-Aconitate <=> Citrate. Reaction R01325 (HPTD01_3302, HPTD01_1756), as in step 2 of module M00009.
(12) Citrate <=> (3S)-Citryl-CoA. Reaction R01322. No gene is listed for this step.
(13) (3S)-Citryl-CoA <=> Oxaloacetate + Acetyl-CoA. Reaction R00354. No gene is listed for this step.

Catechol meta-cleavage, catechol => acetyl-CoA / 4-methylcatechol => propanoyl-CoA (module M00569, partly present):
(1) Catechol <=> 2-Hydroxymuconate semialdehyde. Reaction R00816. No gene is listed for this step.
(2) 2-Hydroxymuconate semialdehyde <=> 2-Hydroxymuconate. 2-Hydroxymuconate semialdehyde + NAD+ + H2O <=> 2-Hydroxymuconate + NADH + H+ (R02762, EC 1.2.1.85). Catalysed by aminomuconate-semialdehyde/2-hydroxymuconate-6-semialdehyde dehydrogenase: HPTD01_725.
(3) 2-Hydroxymuconate <=> gamma-Oxalocrotonate (R03966, EC 5.3.2.6). Catalysed by 4-oxalocrotonate tautomerase: HPTD01_311, HPTD01_3534.
(4) gamma-Oxalocrotonate <=> 2-Hydroxy-2,4-pentadienoate. gamma-Oxalocrotonate <=> 2-Hydroxy-2,4-pentadienoate + CO2 (R02602, EC 4.1.1.77). Catalysed by 2-oxo-3-hexenedioate decarboxylase: HPTD01_721.
(5) 2-Hydroxy-2,4-pentadienoate <=> 4-Hydroxy-2-oxopentanoate. 2-Hydroxy-2,4-pentadienoate + H2O <=> 4-Hydroxy-2-oxopentanoate (R02601, EC 4.2.1.80). Catalysed by 2-keto-4-pentenoate hydratase: HPTD01_724.
(6) 4-Hydroxy-2-oxopentanoate <=> Pyruvate + Acetaldehyde. Acetaldehyde + Pyruvate <=> 4-Hydroxy-2-oxopentanoate (R00750, EC 4.1.3.39). Catalysed by 4-hydroxy 2-oxovalerate aldolase: HPTD01_722.
(7) Acetaldehyde <=> Acetyl-CoA. Acetaldehyde + CoA + NAD+ <=> Acetyl-CoA + NADH + H+ (R00228, EC 1.2.1.10). Catalysed by acetaldehyde dehydrogenase: HPTD01_723.
(8) New starting compound: 4-Methylcatechol <=> 2-Hydroxy-5-methyl-cis,cis-muconic semialdehyde. Reaction R05295. No gene is listed for this step.
(9) 2-Hydroxy-5-methyl-cis,cis-muconic semialdehyde <=> 2-Hydroxy-5-methyl-cis,cis-muconate. 2-Hydroxy-5-methyl-cis,cis-muconic semialdehyde + NAD+ + H2O <=> 2-Hydroxy-5-methyl-cis,cis-muconate + NADH + H+ (R05353, EC 1.2.1.85). Catalysed by aminomuconate-semialdehyde/2-hydroxymuconate-6-semialdehyde dehydrogenase: HPTD01_725.
(10) 2-Hydroxy-5-methyl-cis,cis-muconate <=> 2-Oxo-5-methyl-cis-muconate (R05389, EC 5.3.2.6). Catalysed by 4-oxalocrotonate tautomerase: HPTD01_311, HPTD01_3534.
(11) 2-Oxo-5-methyl-cis-muconate <=> 2-Hydroxy-cis-hex-2,4-dienoate. 2-Oxo-5-methyl-cis-muconate <=> 2-Hydroxy-cis-hex-2,4-dienoate + CO2 (R05374, EC 4.1.1.77). Catalysed by 2-oxo-3-hexenedioate decarboxylase: HPTD01_721.
(12) 2-Hydroxy-cis-hex-2,4-dienoate <=> 4-Hydroxy-2-oxohexanoic acid. Reaction R05864. No gene is listed for this step.
(13) 4-Hydroxy-2-oxohexanoic acid <=> Pyruvate + Propanal. Reaction R05298. No gene is listed for this step.
(14) Propanal <=> Propanoyl-CoA. Reaction R09097. No gene is listed for this step.

Phenylacetate degradation, phenylaxetate => acetyl-CoA/succinyl-CoA (module M00878, partly present):
(1) Phenylacetic acid <=> Phenylacetyl-CoA. ATP + Phenylacetic acid + CoA <=> AMP + Diphosphate + Phenylacetyl-CoA (R02539, EC 6.2.1.30). Catalysed by phenylacetate-CoA ligase: HPTD01_1432.
(2) Phenylacetyl-CoA <=> 2-(1,2-Epoxy-1,2-dihydrophenyl)acetyl-CoA. Phenylacetyl-CoA + Oxygen + NADPH + H+ <=> 2-(1,2-Epoxy-1,2-dihydrophenyl)acetyl-CoA + H2O + NADP+ (R09838, EC 1.14.13.149). Catalysed by ring-1,2-phenylacetyl-CoA epoxidase subunit PaaA: HPTD01_1431; ring-1,2-phenylacetyl-CoA epoxidase subunit PaaB: HPTD01_1430; ring-1,2-phenylacetyl-CoA epoxidase subunit PaaC: HPTD01_1429; ring-1,2-phenylacetyl-CoA epoxidase subunit PaaD: HPTD01_1428; ring-1,2-phenylacetyl-CoA epoxidase subunit PaaE: HPTD01_1427.
(3) 2-(1,2-Epoxy-1,2-dihydrophenyl)acetyl-CoA <=> 2-Oxepin-2(3H)-ylideneacetyl-CoA (R09837, EC 5.3.3.18). Catalysed by 2-(1,2-epoxy-1,2-dihydrophenyl)acetyl-CoA isomerase: HPTD01_1436.
(4) 2-Oxepin-2(3H)-ylideneacetyl-CoA <=> 3-Oxo-5,6-dehydrosuberyl-CoA semialdehyde. 2-Oxepin-2(3H)-ylideneacetyl-CoA + H2O <=> 3-Oxo-5,6-dehydrosuberyl-CoA semialdehyde (R09836, EC 3.3.2.12). Catalysed by oxepin-CoA hydrolase / 3-oxo-5,6-dehydrosuberyl-CoA semialdehyde dehydrogenase: HPTD01_1426.
(5) 3-Oxo-5,6-dehydrosuberyl-CoA semialdehyde <=> 3-Oxo-5,6-dehydrosuberyl-CoA. 3-Oxo-5,6-dehydrosuberyl-CoA semialdehyde + NADP+ + H2O <=> 3-Oxo-5,6-dehydrosuberyl-CoA + NADPH + H+ (R09820, EC 1.2.1.91). Catalysed by oxepin-CoA hydrolase / 3-oxo-5,6-dehydrosuberyl-CoA semialdehyde dehydrogenase: HPTD01_1426.
(6) 3-Oxo-5,6-dehydrosuberyl-CoA <=> 5-Carboxy-2-pentenoyl-CoA. 3-Oxo-5,6-dehydrosuberyl-CoA + CoA <=> 5-Carboxy-2-pentenoyl-CoA + Acetyl-CoA (R09839, EC 2.3.1.223). Catalysed by 2-(1,2-epoxy-1,2-dihydrophenyl)acetyl-CoA isomerase: HPTD01_1436.
(7) 5-Carboxy-2-pentenoyl-CoA <=> (3S)-3-Hydroxyadipyl-CoA. 5-Carboxy-2-pentenoyl-CoA + H2O <=> (3S)-3-Hydroxyadipyl-CoA (R06942, EC 4.2.1.17). Catalysed by enoyl-CoA hydratase: HPTD01_1437; 3-hydroxyacyl-CoA dehydrogenase / enoyl-CoA hydratase / 3-hydroxybutyryl-CoA epimerase / enoyl-CoA isomerase: HPTD01_3666.
(8) (3S)-3-Hydroxyadipyl-CoA <=> 3-Oxoadipyl-CoA. (3S)-3-Hydroxyadipyl-CoA + NAD+ <=> 3-Oxoadipyl-CoA + NADH + H+ (R06941, EC 1.1.1.157, 1.1.1.35). Catalysed by 3-hydroxybutyryl-CoA dehydrogenase: HPTD01_1435, HPTD01_156; 3-hydroxyacyl-CoA dehydrogenase / enoyl-CoA hydratase / 3-hydroxybutyryl-CoA epimerase / enoyl-CoA isomerase: HPTD01_3666.
(9) 3-Oxoadipyl-CoA <=> Succinyl-CoA. Succinyl-CoA + Acetyl-CoA <=> CoA + 3-Oxoadipyl-CoA (R00829, EC 2.3.1.16). Catalysed by acetyl-CoA acyltransferase: HPTD01_3665, HPTD01_884.

Lysine degradation, bacteria, L-lysine => glutarate => succinate/acetyl-CoA (module M00957, partly present):
(1) L-Lysine <=> 5-Aminopentanamide. Reaction R00449. No gene is listed for this step.
(2) 5-Aminopentanamide <=> 5-Aminopentanoate. Reaction R02273. No gene is listed for this step.
(3) 5-Aminopentanoate <=> 5-Oxopentanoate. 5-Aminopentanoate + 2-Oxoglutarate <=> 5-Oxopentanoate + L-Glutamate (R02274, EC 2.6.1.48). Catalysed by 4-aminobutyrate aminotransferase / (S)-3-amino-2-methylpropionate transaminase / 5-aminovalerate transaminase: HPTD01_1598, HPTD01_443; 5-aminovalerate/4-aminobutyrate aminotransferase: HPTD01_2521.
(4) 5-Oxopentanoate <=> Glutarate. 5-Oxopentanoate + NAD+ + H2O <=> Glutarate + NADH + H+ (R02401, EC 1.2.1.20). Catalysed by succinate-semialdehyde dehydrogenase / glutarate-semialdehyde dehydrogenase: HPTD01_1597, HPTD01_2156, HPTD01_2520, HPTD01_2890, HPTD01_2928.
(5) Glutarate + 2-Oxoglutarate <=> (S)-2-Hydroxyglutarate + Succinate. Glutarate + 2-Oxoglutarate + Oxygen <=> (S)-2-Hydroxyglutarate + Succinate + CO2 (R12216, EC 1.14.11.64). Catalysed by glutarate dioxygenase: HPTD01_2794.
(6) (S)-2-Hydroxyglutarate <=> 2-Oxoglutarate. (S)-2-Hydroxyglutarate + Quinone <=> 2-Oxoglutarate + Hydroquinone (R12217, EC 1.1.5.13). Catalysed by (S)-2-hydroxyglutarate dehydrogenase: HPTD01_2793.
(7) From the product of step 4: Glutarate <=> Glutaryl-CoA. Glutarate + Succinyl-CoA <=> Glutaryl-CoA + Succinate (R13035, EC 2.8.3.-). Catalysed by glutaryl-CoA transferase: HPTD01_441.
(8) Glutaryl-CoA <=> Crotonoyl-CoA. Glutaryl-CoA + Electron-transferring flavoprotein <=> Crotonoyl-CoA + Reduced electron-transferring flavoprotein + CO2 (R02488, EC 1.3.8.6). Catalysed by glutaryl-CoA dehydrogenase: HPTD01_440.
(9) Crotonoyl-CoA <=> (S)-3-Hydroxybutanoyl-CoA. Reaction R03026 (HPTD01_1437, HPTD01_155, HPTD01_3666), as in step 26 of module M00087.
(10) (S)-3-Hydroxybutanoyl-CoA <=> Acetoacetyl-CoA. Reaction R01975 (HPTD01_3666), as in step 27 of module M00087.
(11) Acetoacetyl-CoA <=> Acetyl-CoA. Reaction R00238 (HPTD01_3675, HPTD01_3693, HPTD01_792, HPTD01_3665, HPTD01_884), as in step 28 of module M00087.

C5 isoprenoid biosynthesis, non-mevalonate pathway (module M00096, partly present):
(1) D-Glyceraldehyde 3-phosphate + Pyruvate <=> 1-Deoxy-D-xylulose 5-phosphate. Pyruvate + D-Glyceraldehyde 3-phosphate <=> 1-Deoxy-D-xylulose 5-phosphate + CO2 (R05636, EC 2.2.1.7). Catalysed by 1-deoxy-D-xylulose-5-phosphate synthase: HPTD01_1335.
(2) 1-Deoxy-D-xylulose 5-phosphate <=> 2-C-Methyl-D-erythritol 4-phosphate. 2-C-Methyl-D-erythritol 4-phosphate + NADP+ <=> 1-Deoxy-D-xylulose 5-phosphate + NADPH + H+ (R05688, EC 1.1.1.267). Catalysed by 1-deoxy-D-xylulose-5-phosphate reductoisomerase: HPTD01_630.
(3) 2-C-Methyl-D-erythritol 4-phosphate <=> 4-(Cytidine 5'-diphospho)-2-C-methyl-D-erythritol. 2-C-Methyl-D-erythritol 4-phosphate + CTP <=> 4-(Cytidine 5'-diphospho)-2-C-methyl-D-erythritol + Diphosphate (R05633, EC 2.7.7.60). Catalysed by 2-C-methyl-D-erythritol 4-phosphate cytidylyltransferase: HPTD01_2044.
(4) 4-(Cytidine 5'-diphospho)-2-C-methyl-D-erythritol <=> 2-Phospho-4-(cytidine 5'-diphospho)-2-C-methyl-D-erythritol. 4-(Cytidine 5'-diphospho)-2-C-methyl-D-erythritol + ATP <=> 2-Phospho-4-(cytidine 5'-diphospho)-2-C-methyl-D-erythritol + ADP (R05634, EC 2.7.1.148). Catalysed by 4-diphosphocytidyl-2-C-methyl-D-erythritol kinase: HPTD01_3806.
(5) 2-Phospho-4-(cytidine 5'-diphospho)-2-C-methyl-D-erythritol <=> 2-C-Methyl-D-erythritol 2,4-cyclodiphosphate. 2-Phospho-4-(cytidine 5'-diphospho)-2-C-methyl-D-erythritol <=> 2-C-Methyl-D-erythritol 2,4-cyclodiphosphate + CMP (R05637, EC 4.6.1.12). Catalysed by 2-C-methyl-D-erythritol 2,4-cyclodiphosphate synthase: HPTD01_2045.
(6) 2-C-Methyl-D-erythritol 2,4-cyclodiphosphate <=> 1-Hydroxy-2-methyl-2-butenyl 4-diphosphate. 2-C-Methyl-D-erythritol 2,4-cyclodiphosphate + 2 Reduced ferredoxin <=> 1-Hydroxy-2-methyl-2-butenyl 4-diphosphate + H2O + 2 Oxidized ferredoxin (R08689, EC 1.17.7.1). Catalysed by (E)-4-hydroxy-3-methylbut-2-enyl-diphosphate synthase: HPTD01_497. Alternatively: 1-Hydroxy-2-methyl-2-butenyl 4-diphosphate + H2O + Oxidized flavodoxin <=> 2-C-Methyl-D-erythritol 2,4-cyclodiphosphate + Reduced flavodoxin (R10859, EC 1.17.7.3). Catalysed by (E)-4-hydroxy-3-methylbut-2-enyl-diphosphate synthase: HPTD01_497.
(7) 1-Hydroxy-2-methyl-2-butenyl 4-diphosphate <=> Isopentenyl diphosphate. 1-Hydroxy-2-methyl-2-butenyl 4-diphosphate + 2 Reduced ferredoxin + 2 H+ <=> Isopentenyl diphosphate + 2 Oxidized ferredoxin + H2O (R05884, EC 1.17.7.4). Catalysed by 4-hydroxy-3-methylbut-2-en-1-yl diphosphate reductase: HPTD01_1721.
(8) Isopentenyl diphosphate <=> Dimethylallyl diphosphate. Reaction R01123. No gene is listed for this step.

Lysine degradation, bacteria, L-lysine => D-lysine => succinate (module M00960, partly present):
(1) L-Lysine <=> D-Lysine (R00460, EC 5.1.1.10). Catalysed by amino-acid racemase: HPTD01_144; amino-acid racemase: HPTD01_2527.
(2) D-Lysine <=> 6-Amino-2-oxohexanoate (R13034). Catalysed by D-lysine oxidase: HPTD01_3080.
(3) 6-Amino-2-oxohexanoate <=> Delta1-Piperideine-2-carboxylate. 6-Amino-2-oxohexanoate <=> Delta1-Piperideine-2-carboxylate + H2O (R04175). Non-enzymatic.
(4) Delta1-Piperideine-2-carboxylate <=> L-Pipecolate. Reaction R02203. No gene is listed for this step.
(5) L-Pipecolate <=> (S)-2,3,4,5-Tetrahydropyridine-2-carboxylate. (S)-2,3,4,5-Tetrahydropyridine-2-carboxylate <=> L-Pipecolate (R08414). Catalysed by L-pipecolate oxidase: HPTD01_1462.
(6) (S)-2,3,4,5-Tetrahydropyridine-2-carboxylate <=> L-2-Aminoadipate 6-semialdehyde. Reaction R02317. No gene is listed for this step.
(7) L-2-Aminoadipate 6-semialdehyde <=> L-2-Aminoadipate (R13037). Catalysed by L-aminoadipate-semialdehyde dehydrogenase: HPTD01_1464.
(8) L-2-Aminoadipate <=> 2-Oxoadipate. L-2-Aminoadipate + 2-Oxoglutarate <=> 2-Oxoadipate + L-Glutamate (R01939, EC 2.6.1.39). Catalysed by 2-aminoadipate transaminase: HPTD01_1459.
(9) 2-Oxoadipate <=> (R)-2-Hydroxyglutarate. 2-Oxoadipate + Oxygen <=> (R)-2-Hydroxyglutarate + CO2 (R13011, EC 1.13.11.93). Catalysed by 2-oxoadipate dioxygenase/decarboxylase: HPTD01_1461.
(10) (R)-2-Hydroxyglutarate <=> 2-Oxoglutarate (R13036, EC 1.1.-.-). Catalysed by (R)-2-hydroxyglutarate dehydrogenase: HPTD01_1460, HPTD01_3753, HPTD01_3762.
(11) 2-Oxoglutarate <=> Succinate. Reaction R12216 (HPTD01_2794), as in step 5 of module M00957.

PreQ1 biosynthesis, GTP => 7-Aminomethyl-7-deazaguanine (module M00988, partly present):
(1) GTP <=> Formamidopyrimidine nucleoside triphosphate. Reaction R00428 (HPTD01_2927, HPTD01_2019), as in step 1 of module M00126.
(2) Formamidopyrimidine nucleoside triphosphate <=> 2,5-Diaminopyrimidine nucleoside triphosphate. Reaction R05046 (HPTD01_2927, HPTD01_2019), as in step 2 of module M00126.
(3) 2,5-Diaminopyrimidine nucleoside triphosphate <=> 2,5-Diamino-6-(5'-triphosphoryl-3',4'-trihydroxy-2'-oxopentyl)-amino-4-oxopyrimidine. Reaction R05048 (HPTD01_2927, HPTD01_2019), as in step 3 of module M00126.
(4) 2,5-Diamino-6-(5'-triphosphoryl-3',4'-trihydroxy-2'-oxopentyl)-amino-4-oxopyrimidine <=> 7,8-Dihydroneopterin 3'-triphosphate. Reaction R04639 (HPTD01_2927, HPTD01_2019), as in step 4 of module M00126.
(5) 7,8-Dihydroneopterin 3'-triphosphate <=> 6-Carboxy-5,6,7,8-tetrahydropterin. Reaction R09959. No gene is listed for this step.
(6) 6-Carboxy-5,6,7,8-tetrahydropterin <=> 7-Carboxy-7-carbaguanine. 6-Carboxy-5,6,7,8-tetrahydropterin <=> 7-Carboxy-7-carbaguanine + Ammonia (R10002, EC 4.3.99.3). Catalysed by 7-carboxy-7-deazaguanine synthase: HPTD01_3297.
(7) 7-Carboxy-7-carbaguanine <=> 7-Cyano-7-carbaguanine. 2 ATP + Ammonia + 7-Carboxy-7-carbaguanine <=> 2 AMP + 2 Diphosphate + 7-Cyano-7-carbaguanine (R09978, EC 6.3.4.20). Catalysed by 7-cyano-7-deazaguanine synthase: HPTD01_3296.
(8) 7-Cyano-7-carbaguanine <=> 7-Aminomethyl-7-carbaguanine. 7-Aminomethyl-7-carbaguanine + 2 NADP+ <=> 7-Cyano-7-carbaguanine + 2 NADPH + 2 H+ (R07605, EC 1.7.1.13). Catalysed by 7-cyano-7-deazaguanine reductase: HPTD01_14.

Formaldehyde assimilation, serine pathway (module M00346, partly present):
(1) Glycine <=> L-Serine. Reaction R00945 (HPTD01_2370, HPTD01_736), as in step 4 of module M00975.
(2) L-Serine <=> Hydroxypyruvate. Reaction R00588. No gene is listed for this step.
(3) Hydroxypyruvate <=> D-Glycerate. D-Glycerate + NAD+ <=> Hydroxypyruvate + NADH + H+ (R01388, EC 1.1.1.29, 1.1.1.81). Catalysed by glycerate dehydrogenase: HPTD01_3095; glyoxylate/hydroxypyruvate reductase: HPTD01_1997, HPTD01_3370.
(4) D-Glycerate <=> 2-Phospho-D-glycerate. D-Glycerate + ATP <=> 2-Phospho-D-glycerate + ADP (R08572, EC 2.7.1.165). Catalysed by glycerate 2-kinase: HPTD01_1812; glycerate 2-kinase: HPTD01_3615.
(5) 2-Phospho-D-glycerate <=> Phosphoenolpyruvate. Reaction R00658 (HPTD01_423), as in step 9 of module M00001.
(6) Phosphoenolpyruvate <=> Oxaloacetate. Reaction R00345 (HPTD01_2752), as in step 3 of module M00173.
(7) Oxaloacetate <=> (S)-Malate. Reaction R00342 (HPTD01_2415), as in step 10 of module M00009.
(8) (S)-Malate <=> L-Malyl-CoA. Reaction R01256. No gene is listed for this step.
(9) L-Malyl-CoA <=> Glyoxylate. Reaction R00473. No gene is listed for this step.
(10) Glyoxylate <=> Glycine. Reaction R00588. No gene is listed for this step.

De novo pyrimidine biosynthesis, glutamine (+ PRPP) => UMP (module M00051, partly present):
(1) L-Glutamine <=> Carbamoyl phosphate. 2 ATP + L-Glutamine + HCO3- + H2O <=> 2 ADP + Orthophosphate + L-Glutamate + Carbamoyl phosphate (R00575, EC 6.3.5.5). Catalysed by carbamoyl-phosphate synthase large subunit: HPTD01_808; carbamoyl-phosphate synthase small subunit: HPTD01_809.
(2) Carbamoyl phosphate <=> N-Carbamoyl-L-aspartate. Carbamoyl phosphate + L-Aspartate <=> Orthophosphate + N-Carbamoyl-L-aspartate (R01397, EC 2.1.3.2). Catalysed by aspartate carbamoyltransferase catalytic subunit: HPTD01_1114.
(3) N-Carbamoyl-L-aspartate <=> (S)-Dihydroorotate. (S)-Dihydroorotate + H2O <=> N-Carbamoyl-L-aspartate (R01993, EC 3.5.2.3). Catalysed by dihydroorotase: HPTD01_3077.
(4) (S)-Dihydroorotate <=> Orotate. (S)-Dihydroorotate + Quinone <=> Orotate + Hydroquinone (R01868, EC 1.3.5.2). Catalysed by dihydroorotate dehydrogenase: HPTD01_27.
(5) Orotate + 5-Phospho-alpha-D-ribose 1-diphosphate <=> Orotidine 5'-phosphate. Orotidine 5'-phosphate + Diphosphate <=> Orotate + 5-Phospho-alpha-D-ribose 1-diphosphate (R01870, EC 2.4.2.10). Catalysed by orotate phosphoribosyltransferase: HPTD01_1204.
(6) Orotidine 5'-phosphate <=> UMP. Orotidine 5'-phosphate <=> UMP + CO2 (R00965, EC 4.1.1.23). Catalysed by orotidine-5'-phosphate decarboxylase: HPTD01_3737.

Thiamine biosynthesis, prokaryotes, AIR (+ DXP/glycine) => TMP/TPP (module M00895, partly present):
(1) Sulfur-carrier protein <=> Adenylyl-[sulfur-carrier protein]. Reaction R07459. No gene is listed for this step.
(2) Adenylyl-[sulfur-carrier protein] <=> Thiocarboxy-[sulfur-carrier protein]. Reaction R07461. No gene is listed for this step.
(3) New starting compound: Glycine <=> Iminoglycine. Glycine + Oxygen <=> Iminoglycine + Hydrogen peroxide (R07463, EC 1.4.3.19). Catalysed by glycine oxidase: HPTD01_1759.
(4) 1-Deoxy-D-xylulose 5-phosphate + Iminoglycine + Thiocarboxy-[sulfur-carrier protein] <=> 2-[(2R,5Z)-2-Carboxy-4-methylthiazol-5(2H)-ylidene]ethyl phosphate. 1-Deoxy-D-xylulose 5-phosphate + Iminoglycine + Thiocarboxy-[sulfur-carrier protein] <=> 2-[(2R,5Z)-2-Carboxy-4-methylthiazol-5(2H)-ylidene]ethyl phosphate + Sulfur-carrier protein + 2 H2O (R10247, EC 2.8.1.10). Catalysed by thiazole synthase: HPTD01_1297.
(5) 2-[(2R,5Z)-2-Carboxy-4-methylthiazol-5(2H)-ylidene]ethyl phosphate <=> 2-(2-Carboxy-4-methylthiazol-5-yl)ethyl phosphate. Reaction R09977. No gene is listed for this step.
(6) New starting compound: Aminoimidazole ribotide <=> 4-Amino-2-methyl-5-(phosphooxymethyl)pyrimidine. Aminoimidazole ribotide + S-Adenosyl-L-methionine <=> 4-Amino-2-methyl-5-(phosphooxymethyl)pyrimidine + 5'-Deoxyadenosine + L-Methionine + Formate + CO (R03472, EC 4.1.99.17). Catalysed by phosphomethylpyrimidine synthase: HPTD01_204.
(7) 4-Amino-2-methyl-5-(phosphooxymethyl)pyrimidine <=> 4-Amino-5-hydroxymethyl-2-methylpyrimidine diphosphate. Reaction R04509 (HPTD01_1170, HPTD01_1277), as in step 3 of module M00899.
(8) 4-Amino-5-hydroxymethyl-2-methylpyrimidine diphosphate + 2-(2-Carboxy-4-methylthiazol-5-yl)ethyl phosphate <=> Thiamin monophosphate. 4-Amino-5-hydroxymethyl-2-methylpyrimidine diphosphate + 2-(2-Carboxy-4-methylthiazol-5-yl)ethyl phosphate <=> Thiamin monophosphate + Diphosphate + CO2 (R10712, EC 2.5.1.3). Catalysed by thiamine-phosphate pyrophosphorylase: HPTD01_938.
(9) Thiamin monophosphate <=> Thiamin diphosphate. ATP + Thiamin monophosphate <=> ADP + Thiamin diphosphate (R00617, EC 2.7.4.16). Catalysed by thiamine-monophosphate kinase: HPTD01_2395.

Tyrosine degradation, tyrosine => homogentisate (module M00044, partly present):
(1) L-Tyrosine <=> 3-(4-Hydroxyphenyl)pyruvate. L-Tyrosine + 2-Oxoglutarate <=> 3-(4-Hydroxyphenyl)pyruvate + L-Glutamate (R00734, EC 2.6.1.1, 2.6.1.9). Catalysed by aspartate aminotransferase: HPTD01_3342; histidinol-phosphate aminotransferase: HPTD01_1774, HPTD01_471.
(2) 3-(4-Hydroxyphenyl)pyruvate <=> Homogentisate. 3-(4-Hydroxyphenyl)pyruvate + Oxygen <=> Homogentisate + CO2 (R02521, EC 1.13.11.27). Catalysed by 4-hydroxyphenylpyruvate dioxygenase: HPTD01_1402.
(3) Homogentisate <=> 4-Maleylacetoacetate. Homogentisate + Oxygen <=> 4-Maleylacetoacetate (R02519, EC 1.13.11.5). Catalysed by homogentisate 1,2-dioxygenase: HPTD01_1417.
(4) 4-Maleylacetoacetate <=> 4-Fumarylacetoacetate (R03181, EC 5.2.1.2). Catalysed by maleylacetoacetate isomerase: HPTD01_1415.
(5) 4-Fumarylacetoacetate <=> Acetoacetate + Fumarate. Acetoacetate + Fumarate <=> 4-Fumarylacetoacetate + H2O (R01364, EC 3.7.1.2). Catalysed by fumarylacetoacetate (FAA) hydrolase: HPTD01_1416.

NAD biosynthesis, tryptophan => quinolinate => NAD (module M00912, partly present):
(1) L-Tryptophan <=> L-Formylkynurenine. Reaction R00678. No gene is listed for this step.
(2) L-Formylkynurenine <=> L-Kynurenine. Reaction R01959. No gene is listed for this step.
(3) L-Kynurenine <=> 3-Hydroxy-L-kynurenine. Reaction R01960. No gene is listed for this step.
(4) 3-Hydroxy-L-kynurenine <=> 3-Hydroxyanthranilate. 3-Hydroxy-L-kynurenine + H2O <=> 3-Hydroxyanthranilate + L-Alanine (R02668, EC 3.7.1.3). Catalysed by kynureninase: HPTD01_713.
(5) 3-Hydroxyanthranilate <=> 2-Amino-3-carboxymuconate semialdehyde. 3-Hydroxyanthranilate + Oxygen <=> 2-Amino-3-carboxymuconate semialdehyde (R02665, EC 1.13.11.6). Catalysed by 3-hydroxyanthranilate 3,4-dioxygenase: HPTD01_719.
